One subsystem of 382_genome (pavan-kumar-s/community_modelling), a genome-scale metabolic model of an organism or community that the file does not name: 24 reactions and 10 genes.

1. chitobiose N-acetylglucosaminohydrolase, EC 3.2.1.52, 3.2.1.29, 3.2.1.30
   H2O + Chitobiose -> 2 N-Acetyl-D-glucosamine  (cytosol)
   Genes: NODE_2_272239_273261

2. D-Glucosamine 1-phosphate 1,6-phosphomutase, EC 5.4.2.10
   D-Glucosamine1-phosphate <-> D-Glucosamine phosphate  (cytosol)
   Genes: NODE_1_1869138_1867804

3. beta-D-Galactosyl-1,4-beta-D-glucosylceramide N-acetylhexosaminohydrolase, EC 3.2.1.52, 3.2.1.29, 3.2.1.30
   H2O + GA2 -> LacCer + N-Acetyl-D-chondrosamine  (cytosol)
   Genes: NODE_2_272239_273261

4. N-Acetylmuramoyl-Ala amidohydrolase, EC 3.5.1.28, 3.4.19.10
   H2O + N-Acetylmuramoyl-Ala <-> L-Alanine + N-Acetyl-D-muramoate  (cytosol)
   Genes: NODE_1_3405480_3406028

5. Trihexosylceramide N-acetylhexosaminohydrolase, EC 3.2.1.52, 3.2.1.29, 3.2.1.30
   H2O + Globoside -> N-Acetyl-D-chondrosamine + Trihexosylceramide  (cytosol)
   Genes: NODE_2_272239_273261

6. N-Acetyl-D-galactosamine 6-phosphate amidohydrolase, EC 3.5.1.25, 3.5.1.80
   H2O + N-Acetyl-D-galactosamine 6-phosphate <-> Acetate + D-Galactosamine 6-phosphate  (cytosol)
   Genes: NODE_1_3952091_3950946 or NODE_1_1831547_1832674

7. Acetyl-CoA:D-glucosamine-1-phosphate N-acetyltransferase, EC 2.3.1.157
   Acetyl-CoA + D-Glucosamine1-phosphate -> H+ + CoA + N-Acetyl-D-glucosamine1-phosphate  (cytosol)
   Genes: NODE_1_2474641_2473274

8. UTP:N-acetyl-alpha-D-glucosamine-1-phosphate uridylyltransferase, EC 2.7.7.23
   UTP + N-Acetyl-D-glucosamine1-phosphate <-> PPi + UDP-N-acetylglucosamine  (cytosol)
   Genes: NODE_1_2474641_2473274

9. Phosphoenolpyruvate:UDP-N-acetyl-D-glucosamine 1-carboxyvinyl-transferase, EC 2.5.1.7
   Phosphoenolpyruvate + UDP-N-acetylglucosamine -> Phosphate + UDP-N-acetylglucosamine enolpyruvate  (cytosol)
   Genes: NODE_1_1881423_1880179

10. UDP-N-acetylmuramate:NADP+ oxidoreductase, EC 1.3.1.98, 1.1.1.158
   H+ + NADH + UDP-N-acetylglucosamine enolpyruvate -> NAD + UDP-MurNAc  (cytosol)
   Genes: NODE_1_2762537_2763538

11. UDP-N-acetylmuramate:NADP+ oxidoreductase, EC 1.3.1.98, 1.1.1.158
   H+ + NADPH + UDP-N-acetylglucosamine enolpyruvate -> NADP + UDP-MurNAc  (cytosol)
   Genes: NODE_1_2762537_2763538

12. N-Acetyl-D-galactosaminyl-(N-acetylneuraminyl)-D-galactosyl-D- glucosylceramide N-acetylhexosaminohydrolase, EC 3.2.1.52, 3.2.1.29, 3.2.1.30
   H2O + GM2 -> N-Acetyl-D-chondrosamine + GM3  (cytosol)
   Genes: NODE_2_272239_273261

13. N-acetylmuramate 6-phosphate hydro-lyase (N-acetyl-D-glucosamine 6-phosphate forming), EC 4.2.1.126
   H2O + MurNAc 6-phosphate -> H+ + D-Lactate + N-Acetyl-D-glucosamine 6-phosphate  (cytosol)
   Genes: NODE_1_1074218_1075099

14. N-Acetyl-D-glucosamine-6-phosphate amidohydrolase, EC 3.5.1.25, 3.5.1.80
   H2O + N-Acetyl-D-glucosamine 6-phosphate -> Acetate + D-Glucosamine phosphate  (cytosol)
   Genes: NODE_1_3952091_3950946 or NODE_1_1831547_1832674

15. murein L,D-carboxypeptidase (murein5px4p) (periplasm), EC 3.4.17.13
   H2O + two disacharide linked murein units, pentapeptide crosslinked tetrapeptide (A2pm->D-ala) (middle of chain) <-> Ala-Ala + two disacharide linked murein units, tripeptide crosslinked tetrapeptide (A2pm->D-ala) (middle of chain)  (cytosol)
   Genes: NODE_1_803553_804116

16. murein L,D-carboxypeptidase (murein5p5p) (periplasm), EC 3.4.17.13
   H2O + two linked disacharide pentapeptide murein units (uncrosslinked, middle of chain) <-> Ala-Ala + two linked disacharide pentapeptide and tripeptide murein units (uncrosslinked, middle of chain)  (cytosol)
   Genes: NODE_1_803553_804116

17. murein L,D-carboxypeptidase (murein4p4p) (periplasm), EC 3.4.17.13
   H2O + two linked disacharide tetrapeptide murein units (uncrosslinked, middle of chain) <-> D-Alanine + two linked disacharide tetrapeptide and tripeptide murein units (uncrosslinked, middle of chain)  (cytosol)
   Genes: NODE_1_803553_804116

18. murein L,D-carboxypeptidase (murein4p3p) (periplasm), EC 3.4.17.13
   H2O + two linked disacharide tetrapeptide and tripeptide murein units (uncrosslinked, middle of chain) <-> D-Alanine + two linked disacharide tripeptide murein units (uncrosslinked, middle of chain)  (cytosol)
   Genes: NODE_1_803553_804116

19. murein L,D-carboxypeptidase (murein5px3p) (periplasm), EC 3.4.17.13
   H2O + two disacharide linked murein units, pentapeptide corsslinked tripeptide (A2pm->A2pm) (middle of chain) -> Ala-Ala + two disacharide linked murein units, tripeptide crosslinked tripeptide (A2pm->A2pm) (middle of chain)  (cytosol)
   Genes: NODE_1_803553_804116

20. chitobiose N-acetylglucosaminohydrolase, EC 3.2.1.52, 3.2.1.29, 3.2.1.30
   H2O + Chitobiose -> 2 N-Acetyl-beta-D-glucosamine  (cytosol)
   Genes: NODE_2_272239_273261

21. beta-D-Galactosyl-1,4-beta-D-glucosylceramide N-acetylhexosaminohydrolase, EC 3.2.1.52, 3.2.1.29, 3.2.1.30
   H2O + GA2 -> LacCer + N-Acetyl-beta-D-galactosamine  (cytosol)
   Genes: NODE_2_272239_273261

22. Trihexosylceramide N-acetylhexosaminohydrolase, EC 3.2.1.52, 3.2.1.29, 3.2.1.30
   H2O + Globoside -> Trihexosylceramide + N-Acetyl-beta-D-galactosamine  (cytosol)
   Genes: NODE_2_272239_273261

23. N-Acetyl-D-galactosaminyl-(N-acetylneuraminyl)-D-galactosyl-D- glucosylceramide N-acetylhexosaminohydrolase, EC 3.2.1.52, 3.2.1.29, 3.2.1.30
   H2O + GM2 -> GM3 + N-Acetyl-beta-D-galactosamine  (cytosol)
   Genes: NODE_2_272239_273261

24. N-acetylmuramate 6-phosphate hydro-lyase (N-acetyl-D-glucosamine 6-phosphate forming), EC 4.2.1.126
   H2O + 2-acetamido-3-O-[(1R)-1-carboxylatoethyl]-2-deoxy-6-O-phosphonato-beta-D-glucopyranose -> D-Lactate + N-Acetyl-D-glucosamine 6-phosphate  (cytosol)
   Genes: NODE_1_1074218_1075099

Subsystem: peptidoglycan recycling I